One subsystem of 761_or_mb1_mdr_rdr_dp_mb2_lib_bz_fix (JorgeAEP/JorgeEspejel_MasterThesis), a genome-scale metabolic model of an organism or community that the file does not name: 8 reactions and 5 genes.
The model file names no subsystems; reactions are grouped by the subsystem or pathway that their identifiers have in BiGG, VMH, KEGG or MetaCyc, so a group may be only a fragment of its pathway.

- Branching glycogen 4 units + 4 Phosphate => 4 D-Glucose 1-phosphate in the cytosol. Glycogen phosphorylase  4 units, no gene assigned.
- 4 ADPglucose => 4 ADP + Glycogen 4 units linear glucan + 4 H+ in the cytosol. Glycogen synthase  ADPGlc   4 units, encoded by CMKDEE_01807.
- Branching glycogen 4 units <=> Glycogen 4 units linear glucan in the cytosol. Glycogen debranching enzyme  bglyg4n   glyg4n, encoded by CMKDEE_01811.
- Branching glycogen 4 units + H2O => Maltotetraose in the cytosol. Isoamylase, encoded by CMKDEE_01811.
- ATP + Maltose <=> ADP + H+ + Alpha-maltose 1-phosphate in the cytosol. RXN-12960, encoded by CMKDEE_01809.
- 2 Alpha-maltose 1-phosphate => Glycogen 4 units linear glucan + 2 Phosphate in the cytosol. Maltosyltransferase  4 units specific, encoded by CMKDEE_01808.
- Maltose + Phosphate => H2O + Maltose 6'-phosphate in the cytosol. MNXR86162, encoded by CMKDEE_04628.
- H2O + Maltose 6'-phosphate <=> D-Glucose 6-phosphate + D-Glucose in the cytosol. Maltose 6  phosphate glucosidase (EC 3.2.1.122), no gene assigned.

Genes: CMKDEE_01807, CMKDEE_01811, CMKDEE_01809, CMKDEE_01808, CMKDEE_04628

Subsystem: Starch and sucrose metabolism